Benzoate degradation in an organism or community that the file does not name
Subsystem of allOutput (diCenzo-GC/S_meliloti_pSymA_swapping), a genome-scale metabolic model of an organism or community that the file does not name. It holds 7 reactions and 12 genes.
The model file names no subsystems; reactions are grouped by the subsystem or pathway that their identifiers have in BiGG, VMH, KEGG or MetaCyc, so a group may be only a fragment of its pathway.

1. Protocatechuate:oxygen 3,4-oxidoreductase (decyclizing) (rxn01192_c0), EC 1.13.11.3
   O2 + Protocatechuate -> 2 H+ + 3-Carboxy-cis,cis-muconate  (cytosol)
   Genes: Annotated_BL225C.CDS.13453 and Annotated_BL225C.CDS.13454

2. 2-Carboxy-2,5-dihydro-5-oxofuran-2-acetate lyase (decyclizing) (rxn02369_c0), EC 5.5.1.2
   4-Carboxymuconolactone <-> H+ + 3-Carboxy-cis,cis-muconate  (cytosol)
   Genes: Annotated_BL225C.CDS.13455

3. (S)-3-Hydroxybutanoyl-CoA:NADP+ oxidoreductase (rxn01452_c0), EC 1.1.1.157
   NADP + (S)-3-Hydroxybutyryl-CoA <-> NADPH + H+ + Acetoacetyl-CoA  (cytosol)
   Genes: Annotated_BL225C.CDS.9608

4. 4-Carboxymuconolactone carboxy-lyase (rxn02483_c0), EC 4.1.1.44
   H+ + 4-Carboxymuconolactone -> CO2 + 3-oxoadipate-enol-lactone  (cytosol)
   Genes: Annotated_BL225C.CDS.13452 or (Annotated_BL225C.CDS.11243)

5. 4-Carboxymethylbut-3-en-4-olide enol-lactonohydrolase (rxn02144_c0), EC 3.1.1.24
   H2O + 3-oxoadipate-enol-lactone -> H+ + 3-Oxoadipate  (cytosol)
   Genes: Annotated_BL225C.CDS.13451

6. Succinyl-CoA:3-oxoadipate CoA-transferase (rxn02143), EC 2.8.3.6
   Succinyl-CoA + 3-Oxoadipate <-> Succinate + 3-Oxoadipyl-CoA  (cytosol)
   Genes: Annotated_BL225C.CDS.13443 and Annotated_BL225C.CDS.13442

7. 4-oxalocrotonate tautomerase (rxn02788_c0), EC 5.3.2.-, 5.3.2.6
   2-Hydroxymuconate -> 4-Oxalocrotonate  (cytosol)
   Genes: Annotated_BL225C.CDS.13171 or (Annotated_BL225C.CDS.11310 or Annotated_BL225C.CDS.4523)

Genes: Annotated_BL225C.CDS.13443, Annotated_BL225C.CDS.13442, Annotated_BL225C.CDS.13453, Annotated_BL225C.CDS.13454, Annotated_BL225C.CDS.9608, Annotated_BL225C.CDS.13451, Annotated_BL225C.CDS.13455, Annotated_BL225C.CDS.13452, Annotated_BL225C.CDS.11243, Annotated_BL225C.CDS.13171, Annotated_BL225C.CDS.11310, Annotated_BL225C.CDS.4523